Lactobacillus sp. UMNPBX7 (Tjmoutinho/Lactobacillus): Fatty Acid Degradation
Organism: Lactobacillus sp. UMNPBX7
3 reactions and 5 genes.
The model file names no subsystems; reactions are grouped by the subsystem or pathway that their identifiers have in BiGG, VMH, KEGG or MetaCyc, so a group may be only a fragment of its pathway.

- NAD + (S)-3-Hydroxybutyryl-CoA ⇌ NADH + H+ + Acetoacetyl-CoA in the cytosol. (S)-3-Hydroxybutanoyl-CoA:NAD+ oxidoreductase (EC 1.1.1.211, 1.1.1.35), encoded by 2042040_._3_._peg_._1581 or 2042040_._3_._peg_._1581.
- 2 Acetyl-CoA ⇌ CoA + Acetoacetyl-CoA in the cytosol. Acetyl-CoA:acetyl-CoA C-acetyltransferase (EC 2.3.1.9), encoded by 2042040_._3_._peg_._887 or 2042040_._3_._peg_._887.
- NAD + 1-Alcohol ⇌ NADH + H+ + RCHO in the cytosol. primary_alcohol:NAD+ oxidoreductase (EC 1.1.1.1, 1.1.1.71), encoded by 2042040_._3_._peg_._105 or 2042040_._3_._peg_._44 or 2042040_._3_._peg_._64.